Cardiolipin Biosynthesis CL(14:1(9Z)/16:1(11Z)/18:1(11Z)/18:1(9Z)) (PW011142)

Organism: Saccharomyces cerevisiae S288C
Source: YMDB

Proteins
Probable 1-acyl-sn-glycerol-3-phosphate acyltransferase (SLC1, YDL052C, P33333); Glycerol-3-phosphate O-acyltransferase 1 (GPT1, YBL011W, P32784); Glycerol-3-phosphate O-acyltransferase 2 (GPT2, YKR067W, P36148); Lysophospholipid acyltransferase (ALE1, YOR175C, Q08548); CDP-diacylglycerol--glycerol-3-phosphate 3-phosphatidyltransferase (PGS1, YCL004W, P25578); Phosphatidate cytidylyltransferase (CDS1, YBR029C, P38221); Cardiolipin synthase (CRD1, YDL142C, Q07560); Lipase 5 (TGL5, YOR081C, Q12043); Lipase 4 (TGL4, YKR089C, P36165); Phosphatidylglycerophosphatase GEP4, mitochondrial (GEP4, YHR100C, P38812); Taz1p (N1NWI7); Cld1p (N1P9W4); Mitochondrial distribution and morphology protein 35 (MDM35, YKL053C-A, O60200); Mitochondrial distribution and morphology protein 10 (MDM10, YAL010C, P18409); Maintenance of mitochondrial morphology protein 1 (MMM1, YLL006W, P41800); Mitochondrial distribution and morphology protein 34 (MDM34, YGL219C, P53083); Phosphatidate cytidylyltransferase, mitochondrial (TAM41, YGR046W, P53230); Protein UPS1, mitochondrial (UPS1, YLR193C, Q05776); Lysophosphatidic acid:oleoyl-CoA acyltransferase 1 (LOA1, YPR139C, Q06508); Mitochondrial distribution and morphology protein 12 (MDM12, YOL009C, Q92328)

Metabolites
Coenzyme A; Glycerol 3-phosphate; Pyrophosphate; LPA(16:0/0:0); Cytidine triphosphate; Palmityl-CoA; Dihydroxyacetone phosphate; Cytidine monophosphate; NADPH; NADP; hexadec-2-enoyl-CoA; palmitoyl-CoA; hydron; water; phosphate; PA(16:0/16:1(9Z)); CL(14:1(9Z)/16:1(11Z)/18:1(11Z)/18:1(9Z)); 1-MLCL(0:0/16:0/16:0/16:0); 2-MLCL(16:0/16:0/16:0/0:0); CDP-DG(14:1(9Z)/16:1(11Z)); CDP-DG(18:1(11Z)/18:1(9Z)); PA(14:1(9Z)/16:1(11Z)); PGP(14:1(9Z)/16:1(11Z)); PG(14:1(9Z)/16:1(11Z)); Glycerone phosphate

Reactions of these enzymes among the pathway's metabolites
1. PA(14:1(9Z)/16:1(11Z)) + Hydrogen Ion + Cytidine triphosphate => Pyrophosphate + CDP-DG(14:1(9Z)/16:1(11Z)); enzyme: Phosphatidate cytidylyltransferase (CDS1), Phosphatidate cytidylyltransferase, mitochondrial (TAM41)
2. CDP-DG(14:1(9Z)/16:1(11Z)) + Glycerol 3-phosphate => PGP(14:1(9Z)/16:1(11Z)) + Hydrogen Ion + Cytidine monophosphate; enzyme: CDP-diacylglycerol--glycerol-3-phosphate 3-phosphatidyltransferase (PGS1)
3. PGP(14:1(9Z)/16:1(11Z)) + Water => Phosphate + PG(14:1(9Z)/16:1(11Z)); enzyme: Phosphatidylglycerophosphatase GEP4, mitochondrial (GEP4)
4. PG(14:1(9Z)/16:1(11Z)) + CDP-DG(18:1(11Z)/18:1(9Z)) => Cytidine monophosphate + Hydrogen Ion + CL(14:1(9Z)/16:1(11Z)/18:1(11Z)/18:1(9Z)); enzyme: Cardiolipin synthase (CRD1)
5. CL(14:1(9Z)/16:1(11Z)/18:1(11Z)/18:1(9Z)) => 1-MLCL(0:0/16:0/16:0/16:0); enzyme: Cld1p (N1P9W4)
6. 2-MLCL(16:0/16:0/16:0/0:0) => CL(14:1(9Z)/16:1(11Z)/18:1(11Z)/18:1(9Z)); enzyme: Taz1p (N1NWI7)